Phenylalanine metabolism in Mycobacterium abscessus 5S 0421
Subsystem of AGORA2 Mycobacterium abscessus 5S 0421, a genome-scale metabolic model of Mycobacterium abscessus 5S 0421, version 2.01. It holds 16 reactions and 23 genes.
Reactions are grouped by the subsystem they have in other AGORA2 strains.

- 3-hydroxycinnamic acid + H+ + NADH + O2 → 2,3-dihydroxicinnamic acid + H2O + NAD+ in the cytoplasm. 3-hydroxycinnamate hydroxylase (EC 1.14.13.-), encoded by HK04_RS17225.
- 3-(3-hydroxy-phenyl)propionate + H+ + NADH + O2 → 3-(2,3-Dihydroxyphenyl)propanoate + H2O + NAD+ in the cytoplasm. 3-(3-hydroxy-phenyl)propionate hydroxylase (EC 1.14.13.-), encoded by HK04_RS17225.
- D-Erythrose 4-phosphate + H2O + Phosphoenolpyruvate → 2-Dehydro-3-deoxy-D-arabino-heptonate 7-phosphate + phosphate in the cytoplasm. 3-deoxy-D-arabino-heptulosonate 7-phosphate synthetase (EC 4.1.2.15), encoded by HK04_RS19840 and unknown genes.
- 2-Dehydro-3-deoxy-D-arabino-heptonate 7-phosphate → 3-Dehydroquinate + phosphate in the cytoplasm. 3-dehydroquinate synthase (EC 4.2.3.4), encoded by HK04_RS15830.
- 3-Dehydroquinate → 3-Dehydroshikimate + H2O in the cytoplasm. 3-dehydroquinate dehydratase, irreversible (EC 4.2.1.10), encoded by HK04_RS15835.
- 3-Dehydroshikimate + H+ + NADPH ⇌ NADP+ + Shikimate in the cytoplasm. shikimate dehydrogenase (EC 1.1.1.25), encoded by HK04_RS15795.
- ATP + Shikimate → ADP + H+ + Shikimate 5-phosphate in the cytoplasm. shikimate kinase (EC 2.7.1.71), encoded by 1001729.3.1970_1.peg or 1001729.3.3415_1.peg.
- Phosphoenolpyruvate + Shikimate 5-phosphate ⇌ 5-O-(1-Carboxyvinyl)-3-phosphoshikimate + phosphate in the cytoplasm. 3-phosphoshikimate 1-carboxyvinyltransferase (EC 2.5.1.19), encoded by 1001729.3.3072.peg.
- 5-O-(1-Carboxyvinyl)-3-phosphoshikimate → chorismate + phosphate in the cytoplasm. chorismate synthase (EC 4.2.3.5), encoded by 1001729.3.1971_9.peg.
- chorismate → Prephenate in the cytoplasm. chorismate mutase (EC 5.4.99.5), encoded by 1001729.3.282_10.peg.
- L-Arogenate + Oxaloacetate ⇌ L-aspartate + Prephenate in the cytoplasm. L-arogenate:2-oxoglutarate aminotransferase (EC 2.6.1.57), encoded by 1001729.3.1266_17.peg or 1001729.3.17_21.peg or 1001729.3.1799_20.peg or 1001729.3.2818_21.peg or 1001729.3.3083_21.peg or 1001729.3.3905_21.peg or 1001729.3.4643_21.peg or 1001729.3.4669_17.peg or 1001729.3.5202_21.peg.
- H+ + Prephenate → CO2 + H2O + keto-phenylpyruvate in the cytoplasm. prephenate dehydratase (EC 4.2.1.51), encoded by 1001729.3.4581_13.peg.
- 2-Oxoglutarate + L-phenylalanine ⇌ L-glutamate + keto-phenylpyruvate in the cytoplasm. Phenylalanine Transaminase (EC 2.6.1.1, 2.6.1.42, 2.6.1.5, 2.6.1.57, 2.6.1.58, 2.6.1.9), encoded by 1001729.3.1266_17.peg or 1001729.3.17_21.peg or 1001729.3.1799_20.peg or 1001729.3.2818_21.peg or 1001729.3.3083_21.peg or 1001729.3.3905_21.peg or 1001729.3.4643_21.peg or 1001729.3.4669_17.peg or 1001729.3.5202_21.peg.
- H+ + Melilotate + NADH + O2 → 3-(2,3-Dihydroxyphenyl)propanoate + H2O + NAD+ in the cytoplasm. Melilotate 3-monooxygenase (EC 1.14.13.4), encoded by HK04_RS17225.
- H2O + 2-Oxopent-4-enoate → 4-Hydroxy-2-oxopentanoate in the cytoplasm. 2-oxopent-4-enoate hydratase (EC 4.2.1.80), encoded by HK04_RS00960.
- 4-Hydroxy-2-oxopentanoate → Acetaldehyde + Pyruvate in the cytoplasm. 4-hydroxy-2-oxopentanoate aldolase (EC 4.1.3.39), encoded by HK04_RS17245 or HK04_RS00950.